Benzoate degradation in Bacteroides caccae
Subsystem of 47678.1147 (emmamglass/PATHGENN), a genome-scale metabolic model of Bacteroides caccae. It holds 4 reactions and 6 genes.
The model file names no subsystems; reactions are grouped by the subsystem or pathway that their identifiers have in BiGG, VMH, KEGG or MetaCyc, so a group may be only a fragment of its pathway.
The model names genes by KEGG entries, such as bxy:BXY_43690. These are probably homologs, not this organism's own genes.

reaction | equation | compartment | EC | gene rule | PMID
rxn02483_c: 4-Carboxymuconolactone carboxy-lyase | 4-Carboxymuconolactone + H+ -> 3-oxoadipate-enol-lactone + CO2 | cytosol | 4.1.1.44 | bxy:BXY_43690 or vbc:C5Q97_18630 or parc:CI960_07510 or bun:Bun01g_24930 | -
rxn00587_c: Catechol:oxygen 2,3-oxidoreductase(decyclizing) | Catechol + O2 -> 2-Hydroxymuconic semialdehyde + H+ | cytosol | 1.13.11.2 | sdj:NCTC13534_00262 | -
rxn07602_c: 2,3-dihydroxybenzenesulfonate 2,3-dioxygenase | 3-Sulfocatechol + H2O + O2 -> 2-Hydroxymuconate + 2 H+ + Sulfite | cytosol | 1.13.11.2 | sdj:NCTC13534_00262 | -
rxn15641_c: 2,5-Dihydro-5-oxofuran-2-acetate lyase (decyclizing) | cis,cis-Muconate + H+ <-> (+)-Muconolactone | cytosol | 5.5.1.1 | rgi:RGI145_20855 | -

Genes: bxy:BXY_43690, vbc:C5Q97_18630, parc:CI960_07510, bun:Bun01g_24930, sdj:NCTC13534_00262, rgi:RGI145_20855